One subsystem of BPE_RA4 (Devlin-Moyer/macaw), a genome-scale metabolic model of an organism or community that the file does not name: 9 reactions and 5 genes.

1. 4-isopropylbenzoate:oxygen 2,3-oxidoreductase, EC 1.14.12.25
   NADH + Oxygen + H+ + p-Cumate <=> NAD+ + cis-2,3-Dihydroxy-2,3-dihydro-p-cumate  (system)
   Genes: BP2091 or BP2092

2. p-Methylbenzaldehyde:NADP+ oxidoreductase, EC 1.2.1.7, 1.2.1.28
   H2O + NADP+ + p-Tolualdehyde <=> NADPH + H+ + Toluate  (system)
   Genes: BP0919

3. benzoate 1,2-dioxygenase, EC 1.14.12.-
   NADH + Oxygen + H+ + Toluate <=> NAD+ + cis-1,2-Dihydroxy-4-methylcyclohexa-3,5-diene-1-carboxylate  (system)
   Genes: BP2091 or BP2212

4. rxn03603, EC 1.14.12.-
   NADPH + Oxygen + H+ + Toluate <=> NADP+ + cis-1,2-Dihydroxy-4-methylcyclohexa-3,5-diene-1-carboxylate  (system)
   Genes: BP2091 or BP2212

5. 2-hydroxy-5-methyl-cis,cis-muconic semialdehyde:NAD+ 6-oxidoreductase, EC 1.2.1.85
   H2O + NAD+ + 2-Hydroxy-5-methyl-cis,cis-muconic semialdehyde <=> NADH + H+ + 2-Hydroxy-5-methyl-cis,cis-muconate  (system)
   Genes: BP0465 or BP0919

6. rxn03934, EC 1.2.1.7, 1.2.1.28
   H2O + NADP+ + 2-Methylbenzaldehyde <=> NADPH + H+ + o-Toluate  (system)
   Genes: BP0919

7. rxn03728, EC 1.14.12.-
   NADH + Oxygen + H+ + o-Toluate <=> NAD+ + 1,2-Dihydroxy-6-methylcyclohexa-3,5-dienecarboxylate  (system)
   Genes: BP2091 or BP2212

8. rxn03935, EC 1.2.1.7, 1.2.1.28
   H2O + NADP+ + 3-Methylbenzaldehyde <=> NADPH + H+ + m-Methylbenzoate  (system)
   Genes: BP0919

9. benzoate 1,2-dioxygenase, EC 1.14.12.-
   NADH + Oxygen + H+ + m-Methylbenzoate <=> NAD+ + 1,6-Dihydroxy-5-methylcyclohexa-2,4-dienecarboxylate  (system)
   Genes: BP2091 or BP2212

Subsystem: Xylene degradation